584657.9 (emmamglass/ProbioticsAndWomensHealth): Benzoate degradation
Organism: Intrasporangium chromatireducens Q5-1
29 reactions and 68 genes.
The model file names no subsystems; reactions are grouped by the subsystem or pathway that their identifiers have in BiGG, VMH, KEGG or MetaCyc, so a group may be only a fragment of its pathway.
Gene identifiers with a prefix, such as rhu:A3Q40_00993, appear to be sequence matches in KEGG and can belong to other species.

1. benzoate 1,2-dioxygenase (rxn03897_c), EC 1.14.12.10
   Benzoate + NADH + O2 + H+ → cis-1,2-dihydroxybenzoate + NAD  (cytosol)
   Genes: rhu:A3Q40_00993 or gob:Gobs_1299 or gpo:GPOL_c38890 or amyc:CU254_24140

2. (1R,6S)-1,6-Dihydroxycyclohexa-2,4-Diene-1-Carboxylate:Nad+ Oxidoreductase (Decarboxylating) (rxn00584_c), EC 1.3.1.25
   cis-1,2-dihydroxybenzoate + NAD → NADH + CO2 + Catechol  (cytosol)
   Genes: con:TQ29_16490 or rha:RHA1_ro02387

3. Catechol:oxygen 2,3-oxidoreductase(decyclizing) (rxn00587_c), EC 1.13.11.2
   Catechol + O2 → 2-Hydroxymuconic semialdehyde + H+  (cytosol)
   Genes: krh:KRH_22020

4. 2-Hydroxymuconate semialdehyde:NAD+ 6-oxidoreductase (rxn01993_c), EC 1.2.1.32, 1.2.1.85
   H2O + NAD + 2-Hydroxymuconic semialdehyde ⇌ 2-Hydroxymuconate + NADH + 2 H+  (cytosol)
   Genes: sbh:SBI_01538

5. 4-oxalocrotonate tautomerase (rxn02788_c), EC 5.3.2.-, 5.3.2.6
   2-Hydroxymuconate ⇌ 4-Oxalocrotonate  (cytosol)
   Genes: tcu:Tcur_0538

6. 4-Oxalocrotonate carboxy-lyase (rxn01894_c), EC 4.1.1.77
   4-Oxalocrotonate + H+ → CO2 + Oxopent-4-enoate  (cytosol)
   Genes: tcu:Tcur_0537

7. Catechol:oxygen 1,2-oxidoreductase(decyclizing) (rxn00588_c), EC 1.13.11.1
   O2 + Catechol → cis,cis-Muconate + 2 H+  (cytosol)
   Genes: orz:FNH13_07725

8. 2,5-Dihydro-5-oxofuran-2-acetate lyase (decyclizing) (rxn15641_c), EC 5.5.1.1
   cis,cis-Muconate + H+ ⇌ (+)-Muconolactone  (cytosol)
   Genes: cwo:Cwoe_2943 or sphj:BSL82_18095 or psuu:Psuf_018500

9. (S)-5-oxo-2,5-dihydrofuran-2-acetate delta3-delat2-isomerase (rxn15642_c), EC 5.3.3.4
   (+)-Muconolactone → 3-oxoadipate-enol-lactone  (cytosol)
   Genes: rfa:A3L23_02196

10. 4-Carboxymethylbut-3-en-4-olide enol-lactonohydrolase (rxn02144_c), EC 3.1.1.24
   3-oxoadipate-enol-lactone + H2O ⇌ H+ + 3-Oxoadipate  (cytosol)
   Genes: nio:NITINOP_0973 or mamo:A6B35_32460 or srn:A4G23_03048 or orn:DV701_13740 or bfn:OI25_7285 or splu:LK06_030515 or abs:AZOBR_70204 or pcq:PcP3B5_44910 or acry:AC20117_01635

11. 3-oxoadipate:NADP+ oxidoreductase (rxn02142_c), EC 1.3.1.32
   3-Oxoadipate + NADP ⇌ Maleylacetate + NADPH + H+  (cytosol)
   Genes: roa:Pd630_LPD13004

12. 3-oxoadipate:NAD+ oxidoreductase (rxn02141_c), EC 1.3.1.32
   3-Oxoadipate + NAD ⇌ Maleylacetate + NADH + H+  (cytosol)
   Genes: roa:Pd630_LPD13004

13. Succinyl-CoA:3-oxoadipate CoA-transferase (rxn02143_c), EC 2.8.3.6
   Succinyl-CoA + 3-Oxoadipate ⇌ Succinate + 3-Oxoadipyl-CoA  (cytosol)
   Genes: arz:AUT26_19050 or teh:GKE56_05625 or thk:CCZ27_18325

14. rxn03898 (rxn03898_c), EC 1.14.12.10
   NADPH + O2 + H+ + Benzoate → NADP + cis-1,2-dihydroxybenzoate  (cytosol)
   Genes: rhu:A3Q40_00993 or gob:Gobs_1299 or gpo:GPOL_c38890 or amyc:CU254_24140

15. 3-hydroxypimeloyl-CoA:NAD+ oxidoreductase (rxn03617_c), EC 1.1.1.259
   3-Hydroxypimelyl-CoA + NAD ⇌ 3-Ketopimelyl-CoA + NADH + H+  (cytosol)
   Genes: fgu:SD28_06830 or arw:MB46_11900 or cbw:RR42_s3042

16. dicarboxylate 3oxoacyl-coa thiolase (c7:0) (rxn03866_c), EC 2.3.1.-
   CoA + 3-Ketopimelyl-CoA ⇌ Glutaryl-CoA + Acetyl-CoA  (cytosol)
   Genes: muz:H4N58_00595 or psul:AU252_00950 or rha:RHA1_ro02294 or satk:SA2016_3878 or rop:ROP_45830

17. 2-Hydroxy-4-oxobutane-1,2,4-tricarboxylate 2,3-hydro-lyase (rxn03089_c), EC 4.2.1.83
   4-Carboxy-4-hydroxy-2-oxoadipate ⇌ 4-Oxalomesaconate + H2O  (cytosol)
   Genes: mse:Msed_1056 or sacs:SUSAZ_05460

18. rxn03896 (rxn03896_c), EC 6.2.1.-
   Hexahydrobenzoic acid + ATP + CoA → Cyclohexane-1-carboxyl-CoA + PPi + AMP + H+  (cytosol)
   Genes: rop:ROP_45740 or fsy:FsymDg_2004 or ica:Intca_0378 or msm:MSMEG_4112

19. 2,3-dihydroxybenzenesulfonate 2,3-dioxygenase (rxn07602_c), EC 1.13.11.2
   3-Sulfocatechol + H2O + O2 → 2-Hydroxymuconate + 2 H+ + Sulfite  (cytosol)
   Genes: krh:KRH_22020

20. rxn03864 (rxn03864_c), EC 1.1.1.-
   2-Hydroxycyclohexane-1-carboxyl-CoA + NAD → 2-Oxocyclohexane-1-carbonyl-CoA + NADH + H+  (cytosol)
   Genes: ica:Intca_0379 or gom:D7316_03192 or roa:Pd630_LPD06932 or mphl:MPHLCCUG_04429 or msa:Mycsm_04493 or rpj:N234_09165 or srn:A4G23_05459

21. rxn03871 (rxn03871_c), EC 3.1.2.-
   H2O + 2-Oxocyclohexane-1-carbonyl-CoA ⇌ H+ + Pimeloyl-CoA  (cytosol)
   Genes: gom:D7316_03208

22. pimeloyl-CoA:NAD+ oxidoreductase (rxn03622_c), EC 1.3.1.62
   Pimeloyl-CoA + NAD ⇌ 6-Carboxyhex-2-enoyl-CoA + NADH + H+  (cytosol)
   Genes: rme:Rmet_5529 or rme:Rmet_5530

23. (S)-3-Hydroxybutanoyl-CoA:NADP+ oxidoreductase (rxn34632_c), EC 1.1.1.157
   NADPH + H+ + Acetoacetyl-CoA ⇌ NADP + (S)-3-Hydroxybutyryl-CoA  (cytosol)
   Genes: psim:KR76_24330 or ica:Intca_0237 or msm:MSMEG_4115 or ica:Intca_2421 or msm:MSMEG_4116 or mgo:AFA91_09905

24. 4-Hydroxybenzoate,Nadph:Oxygen Oxidoreductase (3-Hydroxylating) (rxn00962_c), EC 1.14.13.2, 1.14.13.33
   4-Hydroxybenzoate + NADPH + O2 + H+ → H2O + NADP + Protocatechuate  (cytosol)
   Genes: ach:Achl_3838

25. Protocatechuate:oxygen 3,4-oxidoreductase (decyclizing) (rxn01192_c), EC 1.13.11.3
   O2 + Protocatechuate → 3-Carboxy-cis,cis-muconate + 2 H+  (cytosol)
   Genes: kii:KocCE7_03095 or kpl:KPaMU14_09975

26. 4-Carboxymuconolactone carboxy-lyase (rxn02483_c), EC 4.1.1.44
   4-Carboxymuconolactone + H+ → CO2 + 3-oxoadipate-enol-lactone  (cytosol)
   Genes: krh:KRH_06080 or arz:AUT26_19650 or star:G3545_05350 or roa:Pd630_LPD01425

27. 2,3-Dihydroxybenzoate:oxygen 3,4-oxidoreductase (decyclizing) (rxn01096_c), EC 1.13.11.14
   2,3-Dihydroxybenzoate + O2 → 3-Carboxy-2-hydroxymuconate semialdehyde + H+  (cytosol)
   Genes: mit:OCO_14770

28. rxn01994 (rxn01994_c)
   3-Carboxy-2-hydroxymuconate semialdehyde + H+ → CO2 + 2-Hydroxymuconic semialdehyde  (cytosol)
   Genes: sbh:SBI_01527

29. 2-Carboxy-2,5-dihydro-5-oxofuran-2-acetate lyase (decyclizing) (rxn02369_c), EC 5.5.1.2
   4-Carboxymuconolactone → H+ + 3-Carboxy-cis,cis-muconate  (cytosol)
   Genes: krs:EQG70_05745